One subsystem of AGORA2 Escherichia coli 2875150, a genome-scale metabolic model of Escherichia coli 2875150, version 2.01: 5 reactions and 2 genes.

1. GD1b synthase
   CMP-N-acetyl-beta-neuraminate(2-) + ganglioside GM1 ⇌ CMP + GD1b + proton  (cytosol)
   Genes: EC2875150_RS20360

2. GD2 synthase
   N-Acetyl-D-galactosaminyl-1,4-beta-N-acetylneuraminyl-2,3-alpha-D- galactosyl-1,4-beta-D-glucosylceramide + CMP-N-acetyl-beta-neuraminate(2-) ⇌ CMP + GD2 + proton  (cytosol)
   Genes: EC2875150_RS20360

3. GQ1 synthase
   CMP-N-acetyl-beta-neuraminate(2-) + GT1a ⇌ CMP + GQ1 + proton  (cytosol)
   Genes: EC2875150_RS20360

4. GT1b synthase
   CMP-N-acetyl-beta-neuraminate(2-) + N-acetylneuraminosyl-D-galactosyl-N-acetyl-D-galactosaminyl-(N-acetylneuraminosyl)-D-galactosyl-D-glucosylceramide dianion ⇌ CMP + GT1b + proton  (cytosol)
   Genes: EC2875150_RS20360

5. Sialidase, Cytosol (Neu2)
   GT1b + Water → N-acetylneuraminate + GD1b  (cytosol)
   Genes: WP_001405416.1
   MetaNetX MNXR85310

Genes: EC2875150_RS20360, WP_001405416.1

Subsystem: O-glycan degradation